One subsystem of Path2Models BMID000000140438, a genome-scale metabolic model of Paenibacillus polymyxa (strain SC2): 1 reaction and 1 gene.
The model assigns no subsystems; reactions are grouped by the KEGG pathway of their KEGG reaction, so a group may be only a fragment of its pathway. Arrows are two-way because the pipeline did not curate directions.

1. GDPmannose:dolichyl-phosphate O-beta-D-mannosyltransferase, EC 2.4.1.83
   H(+) + GDP-alpha-D-mannose + Dolichyl phosphate ⇌ Dolichyl phosphate D-mannose + GDP(2-)  (intracellular)
   Genes: PPSC2_c0378

Subsystem: N-Glycan biosynthesis